A KEGG organism pathway
Organism: Bacillus mycoides WSBC 10204 (Prokaryotes > Bacteria > Bacilli > Bacillus) (part 4 of 8)
Genes are placed on KEGG's reference pathway by orthology. The organism may not use every step.

Reaction sequence 48
(3) trans,trans-Farnesyl diphosphate + Isopentenyl diphosphate <=> Geranylgeranyl diphosphate. trans,trans-Farnesyl diphosphate + Isopentenyl diphosphate <=> Diphosphate + Geranylgeranyl diphosphate (R02061, EC 2.5.1.29). Catalysed by geranylgeranyl diphosphate synthase, type II: ispA.

Reaction sequence 49
(1) L-Glutamate <=> L-Glutamyl 5-phosphate. ATP + L-Glutamate <=> ADP + L-Glutamyl 5-phosphate (R00239, EC 2.7.2.11). Catalysed by glutamate 5-kinase: proB (bwei_2031).
(2) L-Glutamyl 5-phosphate <=> L-Glutamate 5-semialdehyde. L-Glutamate 5-semialdehyde + Orthophosphate + NADP+ <=> L-Glutamyl 5-phosphate + NADPH + H+ (R03313, EC 1.2.1.41). Catalysed by glutamate-5-semialdehyde dehydrogenase: proA (bwei_2032).
(3) L-Glutamate 5-semialdehyde <=> (S)-1-Pyrroline-5-carboxylate. L-Glutamate 5-semialdehyde <=> (S)-1-Pyrroline-5-carboxylate + H2O (R03314). Non-enzymatic.
(4) (S)-1-Pyrroline-5-carboxylate <=> L-Proline. Reaction R01251 (bwei_0813, proC, bwei_5540), as in step 3 of reaction sequence 46.

Reaction sequence 50
(1) Pyruvate + Thiamin diphosphate => 2-(alpha-Hydroxyethyl)thiamine diphosphate. Pyruvate + Thiamin diphosphate <=> 2-(alpha-Hydroxyethyl)thiamine diphosphate + CO2 (R00014, EC 1.2.4.1, 2.2.1.6). Catalysed by pyruvate dehydrogenase E1 component subunit alpha: pdhA (bwei_0981); pyruvate dehydrogenase E1 component subunit beta: pdhB (bwei_0982); acetolactate synthase I/II/III large subunit: ilvB, alsS; acetolactate synthase I/III small subunit: ilvN.
(2) 2-(alpha-Hydroxyethyl)thiamine diphosphate + Enzyme N6-(lipoyl)lysine <=> [Dihydrolipoyllysine-residue acetyltransferase] S-acetyldihydrolipoyllysine + Thiamin diphosphate (R03270, EC 1.2.4.1). Catalysed by pyruvate dehydrogenase E1 component subunit alpha: pdhA; pyruvate dehydrogenase E1 component subunit beta: pdhB.
(3) [Dihydrolipoyllysine-residue acetyltransferase] S-acetyldihydrolipoyllysine => Acetyl-CoA + Enzyme N6-(dihydrolipoyl)lysine. Acetyl-CoA + Enzyme N6-(dihydrolipoyl)lysine <=> CoA + [Dihydrolipoyllysine-residue acetyltransferase] S-acetyldihydrolipoyllysine (R02569, EC 2.3.1.12). Catalysed by pyruvate dehydrogenase E2 component (dihydrolipoyllysine-residue acetyltransferase): aceF2 (bwei_0983), aceF1 (bwei_5850).
Alternative to steps 1-3: Pyruvate <=> Acetyl-CoA. Pyruvate + CoA + NAD+ <=> Acetyl-CoA + CO2 + NADH + H+ (R00209, EC 1.2.1.104). Catalysed by pyruvate dehydrogenase E1 component subunit alpha: pdhA; pyruvate dehydrogenase E1 component subunit beta: pdhB; dihydrolipoyl dehydrogenase: lpdA3, lpdA1, lpdA2; pyruvate dehydrogenase E2 component (dihydrolipoyllysine-residue acetyltransferase): aceF2, aceF1. Alternatively: 2 Reduced ferredoxin + Acetyl-CoA + CO2 + 2 H+ <=> 2 Oxidized ferredoxin + Pyruvate + CoA (R01196, EC 1.2.7.11). Catalysed by 2-oxoglutarate/2-oxoacid ferredoxin oxidoreductase subunit alpha: porA; 2-oxoglutarate/2-oxoacid ferredoxin oxidoreductase subunit beta: porB.
(4) Enzyme N6-(dihydrolipoyl)lysine <=> Enzyme N6-(lipoyl)lysine. Reaction R07618 (lpdA3, lpdA1, lpdA2), as in step 6 of reaction sequence 2.

Reaction sequence 51
(1) Phosphatidate <=> CDP-diacylglycerol. CTP + Phosphatidate <=> Diphosphate + CDP-diacylglycerol (R01799, EC 2.7.7.41). Catalysed by phosphatidate cytidylyltransferase: cdsA1 (bwei_1135).
(2) CDP-diacylglycerol <=> Phosphatidylserine. CDP-diacylglycerol + L-Serine <=> CMP + Phosphatidylserine (R01800, EC 2.7.8.8). Catalysed by CDP-diacylglycerol---serine O-phosphatidyltransferase: pssA3 (bwei_2400), pssA2 (bwei_3581), pssA (bwei_4041).
(3) Phosphatidylserine <=> Phosphatidylethanolamine. Phosphatidylserine <=> Phosphatidylethanolamine + CO2 (R02055, EC 4.1.1.65). Catalysed by phosphatidylserine decarboxylase: psd (bwei_0597).

Reaction sequence 52
(1) Carbamoyl phosphate + L-Ornithine <=> L-Citrulline. Carbamoyl phosphate + L-Ornithine <=> Orthophosphate + L-Citrulline (R01398, EC 2.1.3.3). Catalysed by ornithine carbamoyltransferase: argF2 (bwei_0821), argF1 (bwei_5190).
(2) L-Citrulline + L-Aspartate <=> N-(L-Arginino)succinate. ATP + L-Citrulline + L-Aspartate <=> AMP + Diphosphate + N-(L-Arginino)succinate (R01954, EC 6.3.4.5). Catalysed by argininosuccinate synthase: argG (bwei_0262).
(3) N-(L-Arginino)succinate <=> L-Arginine + Fumarate. N-(L-Arginino)succinate <=> Fumarate + L-Arginine (R01086, EC 4.3.2.1). Catalysed by argininosuccinate lyase: argH1 (bwei_0263), argH2 (bwei_1390).

Reaction sequence 53
(1) D-Fructose 6-phosphate <=> D-Mannose 6-phosphate. D-Mannose 6-phosphate <=> D-Fructose 6-phosphate (R00772, EC 5.3.1.8). Catalysed by mannose-6-phosphate isomerase: manA (bwei_5424).
(2) D-Mannose 6-phosphate <=> D-Mannose 1-phosphate (R01818, EC 5.4.2.8). Catalysed by mannose-1-phosphate guanylyltransferase / phosphomannomutase: glmM1 (bwei_0669).
(3) D-Mannose 1-phosphate <=> GDP-mannose. GTP + D-Mannose 1-phosphate <=> Diphosphate + GDP-mannose (R00885, EC 2.7.7.13). Catalysed by mannose-1-phosphate guanylyltransferase: manC (bwei_5425); mannose-1-phosphate guanylyltransferase / phosphomannomutase: glmM1.

Reaction sequence 54
(1) L-Serine <=> O-Acetyl-L-serine. L-Serine + Acetyl-CoA <=> O-Acetyl-L-serine + CoA (R00586, EC 2.3.1.30). Catalysed by serine O-acetyltransferase: cysE (bwei_5592).
(2) O-Acetyl-L-serine + Hydrogen sulfide <=> L-Cysteine. O-Acetyl-L-serine + Hydrogen sulfide <=> L-Cysteine + Acetate (R00897, EC 2.5.1.47). Catalysed by cysteine synthase: cysK2 (bwei_3194), cysK1 (bwei_5697).

Reaction sequence 55
(1) Acetyl-CoA <=> Acetyl phosphate. Acetyl-CoA + Orthophosphate <=> CoA + Acetyl phosphate (R00230, EC 2.3.1.8). Catalysed by phosphate acetyltransferase: pta (bwei_4396).
(2) Acetyl phosphate <=> Acetate. ATP + Acetate <=> ADP + Acetyl phosphate (R00315, EC 2.7.2.1). Catalysed by acetate kinase: ackA (bwei_0255).

Reaction sequence 56
(1) GDP-mannose <=> GDP-4-dehydro-6-deoxy-D-mannose. GDP-mannose <=> GDP-4-dehydro-6-deoxy-D-mannose + H2O (R00888, EC 4.2.1.47). Catalysed by GDPmannose 4,6-dehydratase: gmd (bwei_5434).
(2) GDP-4-dehydro-6-deoxy-D-mannose <=> GDP-L-fucose. GDP-L-fucose + NADP+ <=> GDP-4-dehydro-6-deoxy-D-mannose + NADPH + H+ (R05692, EC 1.1.1.271). Catalysed by GDP-L-fucose synthase: ger2 (bwei_5435).

Reaction sequence 57
(1) UDP-N-acetyl-alpha-D-glucosamine <=> UDP-2-acetamido-4-dehydro-2,6-dideoxyglucose. UDP-N-acetyl-alpha-D-glucosamine <=> UDP-2-acetamido-4-dehydro-2,6-dideoxyglucose + H2O (R10266, EC 4.2.1.135). Catalysed by UDP-N-acetylglucosamine 4,6-dehydratase: capD (bwei_1209).
(2) UDP-2-acetamido-4-dehydro-2,6-dideoxyglucose <=> UDP-2-acetamido-2,6-dideoxy-alpha-D-glucose. UDP-2-acetamido-4-dehydro-2,6-dideoxyglucose + NADPH + H+ <=> UDP-2-acetamido-2,6-dideoxy-alpha-D-glucose + NADP+ (R12556, EC 1.1.1.-). Catalysed by UDP-4-keto-6-deoxy-GlcNAc-4-reductase: bwei_1210.

Reaction sequence 58
(1) UDP-N-acetyl-alpha-D-glucosamine <=> UDP-N-acetyl-2-amino-2-deoxy-D-glucuronate. UDP-N-acetyl-alpha-D-glucosamine + 2 NAD+ + H2O <=> UDP-N-acetyl-2-amino-2-deoxy-D-glucuronate + 2 NADH + 2 H+ (R00421, EC 1.1.1.136). Catalysed by UDP-N-acetyl-D-glucosamine dehydrogenase: wecC (bwei_5268).
(2) UDP-N-acetyl-2-amino-2-deoxy-D-glucuronate <=> UDP-N-acetyl-alpha-D-xylosamine. UDP-N-acetyl-2-amino-2-deoxy-D-glucuronate <=> UDP-N-acetyl-alpha-D-xylosamine + CO2 (R13350, EC 4.1.1.128). Catalysed by UDP-N-acetyl-alpha-D-glucosaminuronate decarboxylase: galE3 (bwei_5269).

Reaction sequence 59 (genes listed for only part of it)
(1) Palmitoyl-CoA <=> trans-Hexadec-2-enoyl-CoA. Reaction R01279. No gene is listed for this step.
(2) trans-Hexadec-2-enoyl-CoA <=> (S)-3-Hydroxyhexadecanoyl-CoA. (S)-3-Hydroxyhexadecanoyl-CoA <=> trans-Hexadec-2-enoyl-CoA + H2O (R04738, EC 4.2.1.17). Catalysed by enoyl-CoA hydratase: fadB1 (bwei_0373).
(3) (S)-3-Hydroxyhexadecanoyl-CoA <=> 3-Oxopalmitoyl-CoA. (S)-3-Hydroxyhexadecanoyl-CoA + NAD+ <=> 3-Oxopalmitoyl-CoA + NADH + H+ (R04737, EC 1.1.1.35). Catalysed by 3-hydroxyacyl-CoA dehydrogenase: fadN (bwei_4759).
(4) 3-Oxopalmitoyl-CoA <=> Tetradecanoyl-CoA + Acetyl-CoA. Tetradecanoyl-CoA + Acetyl-CoA <=> CoA + 3-Oxopalmitoyl-CoA (R03991, EC 2.3.1.16). Catalysed by acetyl-CoA acyltransferase: bwei_4760.
(5) Tetradecanoyl-CoA <=> trans-Tetradec-2-enoyl-CoA. Reaction R03990. No gene is listed for this step.
(6) trans-Tetradec-2-enoyl-CoA <=> (S)-3-Hydroxytetradecanoyl-CoA. (S)-3-Hydroxytetradecanoyl-CoA <=> trans-Tetradec-2-enoyl-CoA + H2O (R04740, EC 4.2.1.17). Catalysed by enoyl-CoA hydratase: fadB1.
(7) (S)-3-Hydroxytetradecanoyl-CoA <=> 3-Oxotetradecanoyl-CoA. (S)-3-Hydroxytetradecanoyl-CoA + NAD+ <=> 3-Oxotetradecanoyl-CoA + NADH (R04739, EC 1.1.1.35). Catalysed by 3-hydroxyacyl-CoA dehydrogenase: fadN.
(8) 3-Oxotetradecanoyl-CoA <=> Lauroyl-CoA + Acetyl-CoA. Lauroyl-CoA + Acetyl-CoA <=> CoA + 3-Oxotetradecanoyl-CoA (R03858, EC 2.3.1.16). Catalysed by acetyl-CoA acyltransferase: bwei_4760.
(9) Lauroyl-CoA <=> 2-trans-Dodecenoyl-CoA. Reaction R03857. No gene is listed for this step.
(10) 2-trans-Dodecenoyl-CoA <=> (S)-3-Hydroxydodecanoyl-CoA. (S)-3-Hydroxydodecanoyl-CoA <=> 2-trans-Dodecenoyl-CoA + H2O (R04170, EC 4.2.1.17). Catalysed by enoyl-CoA hydratase: fadB1.
(11) (S)-3-Hydroxydodecanoyl-CoA <=> 3-Oxododecanoyl-CoA. (S)-3-Hydroxydodecanoyl-CoA + NAD+ <=> 3-Oxododecanoyl-CoA + NADH + H+ (R04741, EC 1.1.1.35). Catalysed by 3-hydroxyacyl-CoA dehydrogenase: fadN.
(12) 3-Oxododecanoyl-CoA <=> Decanoyl-CoA + Acetyl-CoA. Decanoyl-CoA + Acetyl-CoA <=> CoA + 3-Oxododecanoyl-CoA (R04742, EC 2.3.1.16). Catalysed by acetyl-CoA acyltransferase: bwei_4760.
(13) Decanoyl-CoA <=> trans-Dec-2-enoyl-CoA. Reaction R04754. No gene is listed for this step.
(14) trans-Dec-2-enoyl-CoA <=> (S)-Hydroxydecanoyl-CoA. (S)-Hydroxydecanoyl-CoA <=> trans-Dec-2-enoyl-CoA + H2O (R04744, EC 4.2.1.17). Catalysed by enoyl-CoA hydratase: fadB1.
(15) (S)-Hydroxydecanoyl-CoA <=> 3-Oxodecanoyl-CoA. (S)-Hydroxydecanoyl-CoA + NAD+ <=> 3-Oxodecanoyl-CoA + NADH + H+ (R04743, EC 1.1.1.35). Catalysed by 3-hydroxyacyl-CoA dehydrogenase: fadN.
(16) 3-Oxodecanoyl-CoA <=> Octanoyl-CoA + Acetyl-CoA. Octanoyl-CoA + Acetyl-CoA <=> CoA + 3-Oxodecanoyl-CoA (R03778, EC 2.3.1.16). Catalysed by acetyl-CoA acyltransferase: bwei_4760.
(17) Octanoyl-CoA <=> trans-Oct-2-enoyl-CoA. Reaction R03777. No gene is listed for this step.
(18) trans-Oct-2-enoyl-CoA <=> (S)-3-Hydroxyoctanoyl-CoA. (S)-3-Hydroxyoctanoyl-CoA <=> trans-Oct-2-enoyl-CoA + H2O (R04746, EC 4.2.1.17). Catalysed by enoyl-CoA hydratase: fadB1.
(19) (S)-3-Hydroxyoctanoyl-CoA <=> 3-Oxooctanoyl-CoA. (S)-3-Hydroxyoctanoyl-CoA + NAD+ <=> 3-Oxooctanoyl-CoA + NADH + H+ (R04745, EC 1.1.1.35). Catalysed by 3-hydroxyacyl-CoA dehydrogenase: fadN.
(20) 3-Oxooctanoyl-CoA <=> Hexanoyl-CoA + Acetyl-CoA. Hexanoyl-CoA + Acetyl-CoA <=> CoA + 3-Oxooctanoyl-CoA (R04747, EC 2.3.1.16). Catalysed by acetyl-CoA acyltransferase: bwei_4760.
(21) Hexanoyl-CoA <=> trans-Hex-2-enoyl-CoA. Hexanoyl-CoA + FAD <=> trans-Hex-2-enoyl-CoA + FADH2 (R04751, EC 1.3.8.1). Catalysed by butyryl-CoA dehydrogenase: acdA2 (bwei_4436).
(22) trans-Hex-2-enoyl-CoA <=> (S)-Hydroxyhexanoyl-CoA. Reaction R04749. No gene is listed for this step.
(23) (S)-Hydroxyhexanoyl-CoA <=> 3-Oxohexanoyl-CoA. (S)-Hydroxyhexanoyl-CoA + NAD+ <=> 3-Oxohexanoyl-CoA + NADH + H+ (R04748, EC 1.1.1.35). Catalysed by 3-hydroxyacyl-CoA dehydrogenase: fadN.
(24) 3-Oxohexanoyl-CoA <=> Butanoyl-CoA + Acetyl-CoA. Acetyl-CoA + Butanoyl-CoA <=> CoA + 3-Oxohexanoyl-CoA (R01177, EC 2.3.1.16, 2.3.1.9). Catalysed by acetyl-CoA C-acetyltransferase: fadA1 (bwei_0928), fadA3 (bwei_1330), fadA2 (bwei_4433); acetyl-CoA acyltransferase: bwei_4760.
(25) Butanoyl-CoA <=> Crotonoyl-CoA. Butanoyl-CoA + FAD <=> FADH2 + Crotonoyl-CoA (R01175, EC 1.3.8.1). Catalysed by butyryl-CoA dehydrogenase: acdA2.
(26) Crotonoyl-CoA <=> (S)-3-Hydroxybutanoyl-CoA. (S)-3-Hydroxybutanoyl-CoA <=> Crotonoyl-CoA + H2O (R03026, EC 4.2.1.150, 4.2.1.17). Catalysed by short-chain-enoyl-CoA hydratase: fadB2 (bwei_2057), crt1 (bwei_2476); enoyl-CoA hydratase: fadB1.
(27) (S)-3-Hydroxybutanoyl-CoA <=> Acetoacetyl-CoA. (S)-3-Hydroxybutanoyl-CoA + NAD+ <=> Acetoacetyl-CoA + NADH + H+ (R01975, EC 1.1.1.35). Catalysed by 3-hydroxyacyl-CoA dehydrogenase: fadN.
(28) Acetoacetyl-CoA <=> Acetyl-CoA. 2 Acetyl-CoA <=> CoA + Acetoacetyl-CoA (R00238, EC 2.3.1.16, 2.3.1.9). Catalysed by acetyl-CoA C-acetyltransferase: fadA1, fadA3, fadA2; acetyl-CoA acyltransferase: bwei_4760.

Reaction sequence 60
(1) L-Glutamate <=> L-Glutamyl-tRNA(Glu). tRNA(Glu) + L-Glutamate + ATP <=> L-Glutamyl-tRNA(Glu) + Diphosphate + AMP (R05578, EC 6.1.1.24). Catalysed by nondiscriminating glutamyl-tRNA synthetase: gltX (bwei_5591).
(2) L-Glutamyl-tRNA(Glu) <=> (S)-4-Amino-5-oxopentanoate. Reaction R04109 (hemA), as in step 1 of reaction sequence 17.
(3) (S)-4-Amino-5-oxopentanoate <=> 5-Aminolevulinate. Reaction R02272 (hemL1, hemL2), as in step 2 of reaction sequence 17.
(4) 5-Aminolevulinate <=> Porphobilinogen. Reaction R00036 (hemB), as in step 3 of reaction sequence 17.
(5) Porphobilinogen <=> Hydroxymethylbilane. Reaction R00084 (hemC), as in step 4 of reaction sequence 17.
(6) Hydroxymethylbilane <=> Uroporphyrinogen III. Reaction R03165 (hemD, cobA2), as in step 5 of reaction sequence 17.
(7) Uroporphyrinogen III <=> Coproporphyrinogen III. Reaction R03197 (hemE), as in step 6 of reaction sequence 17.
(8) Coproporphyrinogen III <=> Protoporphyrinogen IX. Coproporphyrinogen III + 2 S-Adenosyl-L-methionine <=> Protoporphyrinogen IX + 2 CO2 + 2 L-Methionine + 2 5'-Deoxyadenosine (R06895, EC 1.3.98.3). Catalysed by oxygen-independent coproporphyrinogen III oxidase: hemN (bwei_0618), hemZ (bwei_4133).
(9) Protoporphyrinogen IX <=> Protoporphyrin. Protoporphyrinogen IX + 3 Oxygen <=> Protoporphyrin + 3 Hydrogen peroxide (R03222, EC 1.3.3.4). Catalysed by protoporphyrinogen/coproporphyrinogen III oxidase: hemY1, hemY2.
(10) Protoporphyrin <=> Heme. Protoporphyrin + Fe2+ <=> Heme + 2 H+ (R00310, EC 4.98.1.1). Catalysed by protoporphyrin/coproporphyrin ferrochelatase: hemH.

Reaction sequence 61 (genes listed for only part of it)
(1) L-Aspartate <=> 4-Phospho-L-aspartate. Reaction R00480 (dapG2, dapG1), as in step 1 of reaction sequence 10.
(2) 4-Phospho-L-aspartate <=> L-Aspartate 4-semialdehyde. Reaction R02291 (asd1, asd2), as in step 2 of reaction sequence 10.
(3) L-Aspartate 4-semialdehyde <=> (2S,4S)-4-Hydroxy-2,3,4,5-tetrahydrodipicolinate. Reaction R10147 (dapA1, dapA2), as in step 3 of reaction sequence 10.
(4) (2S,4S)-4-Hydroxy-2,3,4,5-tetrahydrodipicolinate <=> 2,3,4,5-Tetrahydrodipicolinate. Reaction R04198 (dapB), as in step 4 of reaction sequence 10. Alternatively: Reaction R04199 (dapB), as in step 4 of reaction sequence 10.
(5) 2,3,4,5-Tetrahydrodipicolinate <=> N-Succinyl-2-L-amino-6-oxoheptanedioate. Reaction R04365. No gene is listed for this step.
(6) N-Succinyl-2-L-amino-6-oxoheptanedioate <=> N-Succinyl-LL-2,6-diaminoheptanedioate. N-Succinyl-LL-2,6-diaminoheptanedioate + 2-Oxoglutarate <=> N-Succinyl-2-L-amino-6-oxoheptanedioate + L-Glutamate (R04475, EC 2.6.1.17). Catalysed by acetylornithine/N-succinyldiaminopimelate aminotransferase: argD.
(7) N-Succinyl-LL-2,6-diaminoheptanedioate <=> LL-2,6-Diaminoheptanedioate. N-Succinyl-LL-2,6-diaminoheptanedioate + H2O <=> Succinate + LL-2,6-Diaminoheptanedioate (R02734, EC 3.5.1.18). Catalysed by succinyl-diaminopimelate desuccinylase: ytjP (bwei_0185).
(8) LL-2,6-Diaminoheptanedioate <=> meso-2,6-Diaminoheptanedioate. Reaction R02735 (dapF), as in step 8 of reaction sequence 10.
(9) meso-2,6-Diaminoheptanedioate <=> L-Lysine. Reaction R00451 (lysA), as in step 9 of reaction sequence 10.

Reaction sequence 62 (genes listed for only part of it)
(1) Sulfur-carrier protein <=> Adenylyl-[sulfur-carrier protein]. Sulfur-carrier protein + ATP <=> Adenylyl-[sulfur-carrier protein] + Diphosphate (R07459, EC 2.7.7.73). Catalysed by sulfur carrier protein ThiS adenylyltransferase: thiF (bwei_4256).
(2) Adenylyl-[sulfur-carrier protein] <=> Thiocarboxy-[sulfur-carrier protein]. [Enzyme]-S-sulfanylcysteine + Adenylyl-[sulfur-carrier protein] + Reduced acceptor <=> AMP + Thiocarboxy-[sulfur-carrier protein] + [Enzyme]-cysteine + Acceptor (R07461, EC 2.8.1.4). Catalysed by tRNA uracil 4-sulfurtransferase: thiI (bwei_0244).
(3) New starting compound: Glycine <=> Iminoglycine. Glycine + Oxygen <=> Iminoglycine + Hydrogen peroxide (R07463, EC 1.4.3.19). Catalysed by glycine oxidase: thiO (bwei_4259).
(4) 1-Deoxy-D-xylulose 5-phosphate + Iminoglycine + Thiocarboxy-[sulfur-carrier protein] <=> 2-[(2R,5Z)-2-Carboxy-4-methylthiazol-5(2H)-ylidene]ethyl phosphate. 1-Deoxy-D-xylulose 5-phosphate + Iminoglycine + Thiocarboxy-[sulfur-carrier protein] <=> 2-[(2R,5Z)-2-Carboxy-4-methylthiazol-5(2H)-ylidene]ethyl phosphate + Sulfur-carrier protein + 2 H2O (R10247, EC 2.8.1.10). Catalysed by thiazole synthase: thiG (bwei_4257).
(5) 2-[(2R,5Z)-2-Carboxy-4-methylthiazol-5(2H)-ylidene]ethyl phosphate <=> 2-(2-Carboxy-4-methylthiazol-5-yl)ethyl phosphate (R09977, EC 5.3.99.10). Catalysed by thiazole tautomerase (transcriptional regulator TenI): tenI (bwei_4260).
(6) New starting compound: Aminoimidazole ribotide <=> 4-Amino-2-methyl-5-(phosphooxymethyl)pyrimidine. Aminoimidazole ribotide + S-Adenosyl-L-methionine <=> 4-Amino-2-methyl-5-(phosphooxymethyl)pyrimidine + 5'-Deoxyadenosine + L-Methionine + Formate + CO (R03472, EC 4.1.99.17). Catalysed by phosphomethylpyrimidine synthase: thiC (bwei_4564).
(7) 4-Amino-2-methyl-5-(phosphooxymethyl)pyrimidine <=> 4-Amino-5-hydroxymethyl-2-methylpyrimidine diphosphate. Reaction R04509 (thiD), as in step 3 of reaction sequence 47.
(8) 4-Amino-5-hydroxymethyl-2-methylpyrimidine diphosphate + 2-(2-Carboxy-4-methylthiazol-5-yl)ethyl phosphate <=> Thiamin monophosphate. 4-Amino-5-hydroxymethyl-2-methylpyrimidine diphosphate + 2-(2-Carboxy-4-methylthiazol-5-yl)ethyl phosphate <=> Thiamin monophosphate + Diphosphate + CO2 (R10712, EC 2.5.1.3). Catalysed by thiamine-phosphate pyrophosphorylase: thiE.
(9) Thiamin monophosphate <=> Thiamin diphosphate. Reaction R00617. No gene is listed for this step.

Reaction sequence 63 (genes listed for only part of it)
(1) L-Lysine <=> 5-Aminopentanamide. Reaction R00449. No gene is listed for this step.
(2) 5-Aminopentanamide <=> 5-Aminopentanoate. Reaction R02273. No gene is listed for this step.
(3) 5-Aminopentanoate <=> 5-Oxopentanoate. 5-Aminopentanoate + 2-Oxoglutarate <=> 5-Oxopentanoate + L-Glutamate (R02274, EC 2.6.1.48). Catalysed by 4-aminobutyrate aminotransferase / (S)-3-amino-2-methylpropionate transaminase / 5-aminovalerate transaminase: gabT2 (bwei_2599), gabT1 (bwei_5139).
(4) 5-Oxopentanoate <=> Glutarate. 5-Oxopentanoate + NAD+ + H2O <=> Glutarate + NADH + H+ (R02401, EC 1.2.1.20). Catalysed by succinate-semialdehyde dehydrogenase / glutarate-semialdehyde dehydrogenase: gabD1 (bwei_5141).
(5) Glutarate + 2-Oxoglutarate <=> (S)-2-Hydroxyglutarate + Succinate. Glutarate + 2-Oxoglutarate + Oxygen <=> (S)-2-Hydroxyglutarate + Succinate + CO2 (R12216, EC 1.14.11.64). Catalysed by glutarate dioxygenase: csiD (bwei_4105).
(6) (S)-2-Hydroxyglutarate <=> 2-Oxoglutarate. (S)-2-Hydroxyglutarate + Quinone <=> 2-Oxoglutarate + Hydroquinone (R12217, EC 1.1.5.13). Catalysed by (S)-2-hydroxyglutarate dehydrogenase: lhgO (bwei_4104).
(7) From the product of step 4: Glutarate <=> Glutaryl-CoA. Reaction R13035. No gene is listed for this step.
(8) Glutaryl-CoA <=> Crotonoyl-CoA. Reaction R02488. No gene is listed for this step.
(9) Crotonoyl-CoA <=> (S)-3-Hydroxybutanoyl-CoA. Reaction R03026 (fadB2, crt1, fadB1), as in step 26 of reaction sequence 59.
(10) (S)-3-Hydroxybutanoyl-CoA <=> Acetoacetyl-CoA. Reaction R01975 (fadN), as in step 27 of reaction sequence 59.
(11) Acetoacetyl-CoA <=> Acetyl-CoA. Reaction R00238 (fadA1, fadA3, fadA2, bwei_4760), as in step 28 of reaction sequence 59.

Reaction sequence 64
(1) L-Glutamine <=> Carbamoyl phosphate. 2 ATP + L-Glutamine + HCO3- + H2O <=> 2 ADP + Orthophosphate + L-Glutamate + Carbamoyl phosphate (R00575, EC 6.3.5.5). Catalysed by carbamoyl-phosphate synthase large subunit: carB1 (bwei_1068); carbamoyl-phosphate synthase small subunit: carA (bwei_1067).
(2) Carbamoyl phosphate <=> N-Carbamoyl-L-aspartate. Carbamoyl phosphate + L-Aspartate <=> Orthophosphate + N-Carbamoyl-L-aspartate (R01397, EC 2.1.3.2). Catalysed by aspartate carbamoyltransferase catalytic subunit: pyrB (bwei_1065).
(3) N-Carbamoyl-L-aspartate <=> (S)-Dihydroorotate. (S)-Dihydroorotate + H2O <=> N-Carbamoyl-L-aspartate (R01993, EC 3.5.2.3). Catalysed by dihydroorotase: dho (bwei_0034), pyrC (bwei_1066).
(4) (S)-Dihydroorotate <=> Orotate. (S)-Dihydroorotate + NAD+ <=> Orotate + H+ + NADH (R01869, EC 1.3.1.14). Catalysed by dihydroorotate dehydrogenase electron transfer subunit: pyrK (bwei_1069); dihydroorotate dehydrogenase (NAD+) catalytic subunit: pyrD (bwei_1070).
(5) Orotate + 5-Phospho-alpha-D-ribose 1-diphosphate <=> Orotidine 5'-phosphate. Orotidine 5'-phosphate + Diphosphate <=> Orotate + 5-Phospho-alpha-D-ribose 1-diphosphate (R01870, EC 2.4.2.10). Catalysed by orotate phosphoribosyltransferase: pyrE (bwei_1072).
(6) Orotidine 5'-phosphate <=> UMP. Orotidine 5'-phosphate <=> UMP + CO2 (R00965, EC 4.1.1.23). Catalysed by orotidine-5'-phosphate decarboxylase: pyrF (bwei_1071), ura3 (bwei_5862).

Reaction sequence 65 (genes listed for only part of it)
(1) L-Leucine <=> 4-Methyl-2-oxopentanoate. L-Leucine + 2-Oxoglutarate <=> 4-Methyl-2-oxopentanoate + L-Glutamate (R01090, EC 2.6.1.42). Catalysed by branched-chain amino acid aminotransferase: ilvE.
(2) 4-Methyl-2-oxopentanoate + Enzyme N6-(lipoyl)lysine => [Dihydrolipoyllysine-residue (2-methylpropanoyl)transferase] S-(3-methylbutanoyl)dihydrolipoyllysine. 4-Methyl-2-oxopentanoate + Thiamin diphosphate <=> 3-Methyl-1-hydroxybutyl-ThPP + CO2 (R07601, EC 1.2.4.4). Catalysed by 2-oxoisovalerate dehydrogenase E1 component subunit alpha: bfmBAA (bwei_0784); 2-oxoisovalerate dehydrogenase E1 component subunit beta: bfmBAB (bwei_0785). Then: 3-Methyl-1-hydroxybutyl-ThPP + Enzyme N6-(lipoyl)lysine <=> [Dihydrolipoyllysine-residue (2-methylpropanoyl)transferase] S-(3-methylbutanoyl)dihydrolipoyllysine + Thiamin diphosphate (R07602, EC 1.2.4.4). Catalysed by 2-oxoisovalerate dehydrogenase E1 component subunit alpha: bfmBAA; 2-oxoisovalerate dehydrogenase E1 component subunit beta: bfmBAB.
(3) [Dihydrolipoyllysine-residue (2-methylpropanoyl)transferase] S-(3-methylbutanoyl)dihydrolipoyllysine <=> 3-Methylbutanoyl-CoA + Enzyme N6-(dihydrolipoyl)lysine. 3-Methylbutanoyl-CoA + Enzyme N6-(dihydrolipoyl)lysine <=> CoA + [Dihydrolipoyllysine-residue (2-methylpropanoyl)transferase] S-(3-methylbutanoyl)dihydrolipoyllysine (R04097, EC 2.3.1.168). Catalysed by 2-oxoisovalerate dehydrogenase E2 component (dihydrolipoyl transacylase): bfmbB (bwei_0786).
(4) Enzyme N6-(dihydrolipoyl)lysine <=> Enzyme N6-(lipoyl)lysine. Reaction R07618 (lpdA3, lpdA1, lpdA2), as in step 6 of reaction sequence 2.
(5) From the product of step 3: 3-Methylbutanoyl-CoA <=> 3-Methylcrotonyl-CoA. Reaction R04095. No gene is listed for this step.
(6) 3-Methylcrotonyl-CoA <=> 3-Methylglutaconyl-CoA. Reaction R04138. No gene is listed for this step.
(7) 3-Methylglutaconyl-CoA <=> (S)-3-Hydroxy-3-methylglutaryl-CoA. Reaction R02085. No gene is listed for this step.
(8) (S)-3-Hydroxy-3-methylglutaryl-CoA <=> Acetoacetate. (S)-3-Hydroxy-3-methylglutaryl-CoA <=> Acetyl-CoA + Acetoacetate (R01360, EC 4.1.3.4). Catalysed by hydroxymethylglutaryl-CoA lyase: yngG (bwei_2477).

Reaction sequence 66 (genes listed for only part of it)
(1) L-Tryptophan <=> L-Formylkynurenine. L-Tryptophan + Oxygen <=> L-Formylkynurenine (R00678, EC 1.13.11.11). Catalysed by tryptophan 2,3-dioxygenase: kynA (bwei_2272).
(2) L-Formylkynurenine <=> L-Kynurenine. L-Formylkynurenine + H2O <=> Formate + L-Kynurenine (R01959, EC 3.5.1.9). Catalysed by arylformamidase: kynB (bwei_2271).
(3) L-Kynurenine <=> 3-Hydroxy-L-kynurenine. Reaction R01960. No gene is listed for this step.
(4) 3-Hydroxy-L-kynurenine <=> 3-Hydroxyanthranilate. 3-Hydroxy-L-kynurenine + H2O <=> 3-Hydroxyanthranilate + L-Alanine (R02668, EC 3.7.1.3). Catalysed by kynureninase: kynU (bwei_2270).
(5) 3-Hydroxyanthranilate <=> 2-Amino-3-carboxymuconate semialdehyde. Reaction R02665. No gene is listed for this step.
(6) 2-Amino-3-carboxymuconate semialdehyde <=> Quinolinate. Quinolinate + H2O <=> 2-Amino-3-carboxymuconate semialdehyde (R04293). Non-enzymatic.
(7) Quinolinate <=> Nicotinate D-ribonucleotide. Reaction R03348 (nadC), as in step 3 of reaction sequence 31.
(8) Nicotinate D-ribonucleotide <=> Deamino-NAD+. Reaction R03005 (nadD), as in step 4 of reaction sequence 31.
(9) Deamino-NAD+ <=> NAD+. Reaction R00189 (nadE), as in step 5 of reaction sequence 31.

Reaction sequence 67 (genes listed for only part of it)
(1) UDP <=> dUDP. Reaction R02018 (nrdE, bwei_3654, nrdF), as in step 7 of reaction sequence 18.
(2) dUDP <=> dUTP. Reaction R02331 (ndk), as in step 8 of reaction sequence 18.
(3) dUTP <=> dUMP. Reaction R02100. No gene is listed for this step.
(4) dUMP <=> dTMP. dUMP + 5,10-Methylenetetrahydrofolate <=> Dihydrofolate + dTMP (R02101, EC 2.1.1.45). Catalysed by thymidylate synthase: thyA (bwei_2802).
(5) dTMP <=> dTDP. ATP + dTMP <=> ADP + dTDP (R02094, EC 2.7.4.9). Catalysed by dTMP kinase: tmk (bwei_5657).
(6) dTDP <=> dTTP. ATP + dTDP <=> ADP + dTTP (R02093, EC 2.7.4.6). Catalysed by nucleoside-diphosphate kinase: ndk.

Reaction sequence 68 (genes listed for only part of it)
(1) L-Tyrosine <=> 3-(4-Hydroxyphenyl)pyruvate. L-Tyrosine + 2-Oxoglutarate <=> 3-(4-Hydroxyphenyl)pyruvate + L-Glutamate (R00734, EC 2.6.1.1, 2.6.1.9). Catalysed by aspartate aminotransferase: aspB1 (bwei_3445); histidinol-phosphate aminotransferase: hisC1, hisC2. Alternatively: L-Tyrosine + H2O + Oxygen <=> 3-(4-Hydroxyphenyl)pyruvate + Ammonia + Hydrogen peroxide (R00729, EC 1.4.3.2). Catalysed by L-amino-acid oxidase: bwei_2998, yobN (bwei_3087).
(2) 3-(4-Hydroxyphenyl)pyruvate <=> Homogentisate. 3-(4-Hydroxyphenyl)pyruvate + Oxygen <=> Homogentisate + CO2 (R02521, EC 1.13.11.27). Catalysed by 4-hydroxyphenylpyruvate dioxygenase: hppD (bwei_5503).
(3) Homogentisate <=> 4-Maleylacetoacetate. Homogentisate + Oxygen <=> 4-Maleylacetoacetate (R02519, EC 1.13.11.5). Catalysed by homogentisate 1,2-dioxygenase: hmgA (bwei_5501).
(4) 4-Maleylacetoacetate <=> 4-Fumarylacetoacetate. Reaction R03181. No gene is listed for this step.
(5) 4-Fumarylacetoacetate <=> Acetoacetate + Fumarate. Reaction R01364. No gene is listed for this step.

Reaction sequence 69
(1) Sulfate <=> Adenylyl sulfate. ATP + Sulfate <=> Diphosphate + Adenylyl sulfate (R00529, EC 2.7.7.4). Catalysed by sulfate adenylyltransferase: sat (bwei_3575).
(2) Adenylyl sulfate <=> 3'-Phosphoadenylyl sulfate. ATP + Adenylyl sulfate <=> ADP + 3'-Phosphoadenylyl sulfate (R00509, EC 2.7.1.25). Catalysed by adenylylsulfate kinase: cysC (bwei_3574).
(3) 3'-Phosphoadenylyl sulfate <=> Sulfite. Thioredoxin + 3'-Phosphoadenylyl sulfate <=> Thioredoxin disulfide + Sulfite + Adenosine 3',5'-bisphosphate (R02021, EC 1.8.4.8). Catalysed by phosphoadenosine phosphosulfate reductase: cysH (bwei_3576).
(4) Sulfite <=> Hydrogen sulfide. Hydrogen sulfide + 3 NADP+ + 3 H2O <=> Sulfite + 3 NADPH + 3 H+ (R00858, EC 1.8.1.2). Catalysed by sulfite reductase (NADPH) flavoprotein alpha-component: cysJ (bwei_0135).

Reaction sequence 70
(1) Nitrate <=> Nitrite. Nitrite + Acceptor + H2O <=> Nitrate + Reduced acceptor (R00798, EC 1.7.99.-). Catalysed by nitrate reductase / nitrite oxidoreductase, alpha subunit: narG (bwei_2905); nitrate reductase / nitrite oxidoreductase, beta subunit: narH (bwei_2904); nitrate reductase gamma subunit: narI (bwei_2902).
(2) Nitrite <=> Ammonia. Ammonia + 2 H2O + 6 Oxidized ferredoxin <=> Nitrite + 6 Reduced ferredoxin + 6 H+ (R00790, EC 1.7.7.1). Catalysed by ferredoxin-nitrite reductase: nirA (bwei_3573). Alternatively: Ammonia + 3 NAD+ + 2 H2O <=> Nitrite + 3 NADH + 3 H+ (R00787, EC 1.7.1.4). Catalysed by nitrite reductase [NAD(P)H] small subunit: nirD (bwei_2887); nitrite reductase [NAD(P)H] large subunit: nirB (bwei_2886). Alternatively: Ammonia + 3 NADP+ + 2 H2O <=> Nitrite + 3 NADPH + 3 H+ (R00789, EC 1.7.1.4). Catalysed by nitrite reductase [NAD(P)H] small subunit: nirD; nitrite reductase [NAD(P)H] large subunit: nirB.

Reaction sequence 71 (genes listed for only part of it)
(1) AMP <=> IMP. Reaction R00181. No gene is listed for this step.
(2) IMP <=> Inosine. IMP + H2O <=> Inosine + Orthophosphate (R01126, EC 3.1.3.5). Catalysed by 5'-nucleotidase: yhcR (bwei_0849).
(3) From the substrate of step 1: AMP <=> Adenosine. AMP + H2O <=> Adenosine + Orthophosphate (R00183, EC 3.1.3.5). Catalysed by 5'-nucleotidase: yhcR.
(4) Adenosine <=> Inosine. Adenosine + H2O <=> Inosine + Ammonia (R01560, EC 3.5.4.4). Catalysed by purine-nucleoside/S-methyl-5'-thioadenosine phosphorylase / adenosine deaminase: bwei_1053.
(5) Inosine <=> Hypoxanthine. Inosine + Orthophosphate <=> Hypoxanthine + alpha-D-Ribose 1-phosphate (R01863, EC 2.4.2.1). Catalysed by purine-nucleoside phosphorylase: deoD1 (bwei_0863); purine-nucleoside phosphorylase: deoD2 (bwei_3530); purine-nucleoside/S-methyl-5'-thioadenosine phosphorylase / adenosine deaminase: bwei_1053.
(6) Hypoxanthine <=> Xanthine. Reaction R01768 or R01769. No gene is listed for this step.
(7) Xanthine <=> Urate. Reaction R02103 or R02107. No gene is listed for this step.

Reaction sequence 72 (genes listed for only part of it)
(1) L-Glutamate <=> 4-Aminobutanoate. Reaction R00261. No gene is listed for this step.
(2) 4-Aminobutanoate <=> Succinate semialdehyde. 4-Aminobutanoate + 2-Oxoglutarate <=> Succinate semialdehyde + L-Glutamate (R01648, EC 2.6.1.19). Catalysed by 4-aminobutyrate aminotransferase / (S)-3-amino-2-methylpropionate transaminase / 5-aminovalerate transaminase: gabT2, gabT1.

Name of this pathway: Metabolic pathways - Bacillus mycoides WSBC 10204
KEGG pathway bww01100
